# Metabolic pathways - Apteryx rowi (Okarito brown kiwi) (part 11 of 13)
KEGG pathway arow01100
Organism: Apteryx rowi (Okarito brown kiwi) (Eukaryotes > Animals > Birds > Palaeognathae)
Projected from a reference pathway through KEGG orthologs, so not all of it need apply to this organism.

[Further reactions]
- Galactosylgloboside <=> Monosialylgalactosylgloboside. CMP-N-acetylneuraminate + Galactosylgloboside <=> CMP + Monosialylgalactosylgloboside (R05967, EC 2.4.3.2). Catalysed by beta-galactoside alpha-2,3-sialyltransferase (sialyltransferase 4A): ST3GAL1; beta-galactoside alpha-2,3-sialyltransferase (sialyltransferase 4B): ST3GAL2.
- Monosialylgalactosylgloboside <=> V3(NeuAc)2-Gb5Cer. Monosialylgalactosylgloboside + CMP-N-acetylneuraminate <=> V3(NeuAc)2-Gb5Cer + CMP (R13175, EC 2.4.3.8). Catalysed by alpha-N-acetylneuraminate alpha-2,8-sialyltransferase (sialyltransferase 8A): ST8SIA1.
- Globoside <=> IV4-alpha-Gal-Gb4Cer. UDP-D-galactose + Globoside <=> UDP + IV4-alpha-Gal-Gb4Cer (R11376, EC 2.4.1.228). Catalysed by lactosylceramide 4-alpha-galactosyltransferase: 112967088.
- IV4-alpha-Gal-Gb4Cer <=> NORint. UDP-N-acetyl-D-galactosamine + IV4-alpha-Gal-Gb4Cer <=> UDP + NORint (R11379, EC 2.4.1.79). Catalysed by galactosylgalactosylglucosylceramide beta-D-acetylgalactosaminyltransferase: B3GALNT1.
- NORint <=> NOR2 antigen. UDP-D-galactose + NORint <=> UDP + NOR2 antigen (R11377, EC 2.4.1.228). Catalysed by lactosylceramide 4-alpha-galactosyltransferase: 112967088.
- GM3 <=> GM2. UDP-N-acetyl-D-galactosamine + GM3 <=> UDP + GM2 (R05939, EC 2.4.1.92). Catalysed by (N-Acetylneuraminyl)-galactosylglucosylceramide N-acetylgalactosaminyltransferase: B4GALNT1 (112961595).
- GM2 <=> GM1. UDP-D-galactose + GM2 <=> UDP + GM1 (R05941, EC 2.4.1.62). Catalysed by ganglioside galactosyltransferase: B3GALT4 (112963739).
- GM1 <=> GD1a. CMP-N-acetylneuraminate + GM1 <=> CMP + GD1a (R05942, EC 2.4.3.2). Catalysed by beta-galactoside alpha-2,3-sialyltransferase (sialyltransferase 4A): ST3GAL1; beta-galactoside alpha-2,3-sialyltransferase (sialyltransferase 4B): ST3GAL2.
- GD1a <=> GT1a. CMP-N-acetylneuraminate + GD1a <=> CMP + GT1a (R05943, EC 2.4.3.-). Catalysed by alpha-N-acetyl-neuraminate alpha-2,8-sialyltransferase (sialyltransferase 8E): ST8SIA5.
- GM2 <=> GM1. GM1 + H2O <=> GM2 + D-Galactose (R06010, EC 3.2.1.23). Catalysed by beta-galactosidase: GLB1.
- GM3 <=> GM2. GM2 + H2O <=> GM3 + N-Acetyl-D-galactosamine (R06004, EC 3.2.1.52). Catalysed by hexosaminidase: HEXB, HEXA.
- GD3 <=> GD2. UDP-N-acetyl-D-galactosamine + GD3 <=> UDP + GD2 (R05946, EC 2.4.1.92). Catalysed by (N-Acetylneuraminyl)-galactosylglucosylceramide N-acetylgalactosaminyltransferase: B4GALNT1.
- GD2 <=> GD1b. UDP-D-galactose + GD2 <=> UDP + GD1b (R05948, EC 2.4.1.62). Catalysed by ganglioside galactosyltransferase: B3GALT4.
- GD1b <=> GT1b. CMP-N-acetylneuraminate + GD1b <=> CMP + GT1b (R05949, EC 2.4.3.2). Catalysed by beta-galactoside alpha-2,3-sialyltransferase (sialyltransferase 4A): ST3GAL1; beta-galactoside alpha-2,3-sialyltransferase (sialyltransferase 4B): ST3GAL2.
- GT1b <=> GQ1b. CMP-N-acetylneuraminate + GT1b <=> CMP + GQ1b (R05950, EC 2.4.99.-). Catalysed by alpha-N-acetyl-neuraminate alpha-2,8-sialyltransferase (sialyltransferase 8E): ST8SIA5.
- GT3 <=> GT2. UDP-N-acetyl-D-galactosamine + GT3 <=> UDP + GT2 (R05952, EC 2.4.1.92). Catalysed by (N-Acetylneuraminyl)-galactosylglucosylceramide N-acetylgalactosaminyltransferase: B4GALNT1.
- GT2 <=> GT1c. UDP-D-galactose + GT2 <=> UDP + GT1c (R05953, EC 2.4.1.62). Catalysed by ganglioside galactosyltransferase: B3GALT4.
- Choline phosphate <=> Choline. Choline phosphate + H2O <=> Choline + Orthophosphate (R06871, EC 3.1.3.75). Catalysed by phosphoethanolamine/phosphocholine phosphatase: PHOSPHO1 (112968996).
- Phosphatidylethanolamine <=> Phosphatidate. Phosphatidylethanolamine + H2O <=> Ethanolamine + Phosphatidate (R02051, EC 3.1.4.4). Catalysed by phospholipase D1/2: PLD1; phospholipase D3/4: PLD3, PLD4.
- Phosphatidylethanolamine <=> Phosphatidylserine. Phosphatidylethanolamine + L-Serine <=> Phosphatidylserine + Ethanolamine (R07376, EC 2.7.8.29). Catalysed by phosphatidylserine synthase 2: PTDSS2 (112973781).
- CDP-diacylglycerol <=> Phosphatidylglycerophosphate. CDP-diacylglycerol + sn-Glycerol 3-phosphate <=> CMP + Phosphatidylglycerophosphate (R01801, EC 2.7.8.5). Catalysed by CDP-diacylglycerol---glycerol-3-phosphate 3-phosphatidyltransferase: PGS1 (112974792).
- CDP-diacylglycerol + Phosphatidylglycerol <=> Cardiolipin. Phosphatidylglycerol + CDP-diacylglycerol <=> Cardiolipin + CMP (R02030, EC 2.7.8.41). Catalysed by cardiolipin synthase (CMP-forming): CRLS1 (112973176).
- D-Glucose 6-phosphate <=> D-Glucose. ATP + D-Glucose <=> ADP + D-Glucose 6-phosphate (R00299, EC 2.7.1.1, 2.7.1.2). Catalysed by hexokinase: HK1, 112960539, HK3, 112973663; glucokinase: GCK.
- D-Glucose 6-phosphate <=> D-Glucose. D-Glucose 6-phosphate + H2O <=> D-Glucose + Orthophosphate (R00303, EC 3.1.3.9). Catalysed by glucose-6-phosphatase: G6PC3, G6PC1, G6PC2.
- D-Glucose 6-phosphate <=> D-Fructose 6-phosphate (R00771, EC 5.3.1.9). Catalysed by glucose-6-phosphate isomerase: GPI.
- D-Glucose 6-phosphate <=> 1D-myo-Inositol 3-phosphate (R07324, EC 5.5.1.4). Catalysed by myo-inositol-1-phosphate synthase: ISYNA1 (112967723).
- D-Ornithine <=> 5-Amino-2-oxopentanoic acid. D-Ornithine + H2O + Oxygen <=> 5-Amino-2-oxopentanoic acid + Ammonia + Hydrogen peroxide (R02457, EC 1.4.3.3). Catalysed by D-amino-acid oxidase: DAO.
- Lactosylceramide <=> Glucosylceramide. Lactosylceramide + H2O <=> Glucosylceramide + D-Galactose (R03355, EC 3.2.1.23). Catalysed by beta-galactosidase: GLB1.
- Lactosylceramide <=> GA2. UDP-N-acetyl-D-galactosamine + Lactosylceramide <=> UDP + GA2 (R05938, EC 2.4.1.92). Catalysed by (N-Acetylneuraminyl)-galactosylglucosylceramide N-acetylgalactosaminyltransferase: B4GALNT1.
- GA2 <=> Asialo-GM1. UDP-D-galactose + GA2 <=> UDP + Asialo-GM1 (R05956, EC 2.4.1.62). Catalysed by ganglioside galactosyltransferase: B3GALT4.
- Asialo-GM1 <=> GM1b. CMP-N-acetylneuraminate + Asialo-GM1 <=> CMP + GM1b (R05957, EC 2.4.3.2). Catalysed by beta-galactoside alpha-2,3-sialyltransferase (sialyltransferase 4A): ST3GAL1; beta-galactoside alpha-2,3-sialyltransferase (sialyltransferase 4B): ST3GAL2.
- GM1b <=> GD1c. CMP-N-acetylneuraminate + GM1b <=> CMP + GD1c (R05958). Catalysed by alpha-N-acetyl-neuraminate alpha-2,8-sialyltransferase (sialyltransferase 8E): ST8SIA5.
- Lactosylceramide <=> Lactosylceramide sulfate. 3'-Phosphoadenylyl sulfate + Lactosylceramide <=> Adenosine 3',5'-bisphosphate + Lactosylceramide sulfate (R12960, EC 2.8.2.11). Catalysed by galactosylceramide sulfotransferase: GAL3ST1.
- Lactosylceramide sulfate <=> Gangliotriaosylceramide-II3 sulfate. UDP-N-acetyl-D-galactosamine + Lactosylceramide sulfate <=> UDP + Gangliotriaosylceramide-II3 sulfate (R12962, EC 2.4.1.92). Catalysed by (N-Acetylneuraminyl)-galactosylglucosylceramide N-acetylgalactosaminyltransferase: B4GALNT1.
- Lactosylceramide sulfate <=> Gangliotriaosylceramide-II3 sulfate. Gangliotriaosylceramide-II3 sulfate + H2O <=> Lactosylceramide sulfate + N-Acetyl-D-galactosamine (R12963, EC 3.2.1.52). Catalysed by hexosaminidase: HEXB, HEXA.
- Lactosylceramide <=> Lactosylceramide sulfate. Lactosylceramide sulfate + H2O <=> Lactosylceramide + Sulfate (R12961, EC 3.1.6.8). Catalysed by arylsulfatase A: ARSA.
- Glutathione <=> Cys-Gly. Glutathione + H2O <=> Cys-Gly + L-Glutamate (R00494, EC 3.4.19.13). Catalysed by gamma-glutamyltranspeptidase / glutathione hydrolase: 112965803, GGT7 (112968475); gamma-glutamyltranspeptidase / glutathione hydrolase / leukotriene-C4 hydrolase: GGT5 (112970548), GGT1 (112970549).
- Cys-Gly <=> Glycine + L-Cysteine. Cys-Gly + H2O <=> L-Cysteine + Glycine (R00899, EC 3.4.11.1, 3.4.11.2). Catalysed by aminopeptidase N: ANPEP (112963575); cytosol aminopeptidase: LAP3 (112970835).
- Glutathione <=> (5-L-Glutamyl)-L-amino acid. Glutathione + L-Amino acid <=> Cys-Gly + (5-L-Glutamyl)-L-amino acid (R01262, EC 2.3.2.2). Catalysed by gamma-glutamyltranspeptidase / glutathione hydrolase: 112965803, GGT7; gamma-glutamyltranspeptidase / glutathione hydrolase / leukotriene-C4 hydrolase: GGT5, GGT1.
- (5-L-Glutamyl)-L-amino acid <=> 5-Oxoproline. (5-L-Glutamyl)-L-amino acid <=> 5-Oxoproline + L-Amino acid (R03749, EC 4.3.2.9). Catalysed by gamma-glutamylcyclotransferase: GGCT.
- Glutathione <=> R-S-Glutathione. RX + Glutathione <=> Halide + R-S-Glutathione (R03522, EC 2.5.1.18). Catalysed by glutathione S-transferase: 112963944, 112963945, GSTO1 (112968023), MGST1 (112968320), MGST2 (112970249), GSTT2B (112970615), 112970651, MGST3 (112975024), 112975717, 112975724, 112975725, 112975726, 112975729; prostaglandin-H2 D-isomerase / glutathione transferase: HPGDS (112974835); glutathione S-transferase kappa 1: GSTK1 (112972999); glutathione transferase: LANCL1 (112976582).
- R-S-Glutathione <=> R-S-Cysteinylglycine. R-S-Glutathione + H2O <=> R-S-Cysteinylglycine + L-Glutamate (R03916, EC 2.3.2.2). Catalysed by gamma-glutamyltranspeptidase / glutathione hydrolase: 112965803, GGT7; gamma-glutamyltranspeptidase / glutathione hydrolase / leukotriene-C4 hydrolase: GGT5, GGT1.
- R-S-Cysteinylglycine <=> S-Substituted L-cysteine. R-S-Cysteinylglycine + H2O <=> S-Substituted L-cysteine + Glycine (R04951, EC 3.4.11.1, 3.4.11.2). Catalysed by aminopeptidase N: ANPEP; cytosol aminopeptidase: LAP3.
- Glutathione disulfide <=> Glutathione. 2 Glutathione + NADP+ <=> Glutathione disulfide + NADPH + H+ (R00115, EC 1.8.1.7). Catalysed by glutathione reductase (NADPH): GSR (112978294).
- Glutathione <=> 5-Oxoproline + Cys-Gly. Glutathione <=> Cys-Gly + 5-Oxoproline (R11861, EC 4.3.2.7). Catalysed by glutathione-specific gamma-glutamylcyclotransferase: CHAC1 (112966107), CHAC2 (112970224).
- Glutathione disulfide <=> Glutathione. Hydrogen peroxide + 2 Glutathione <=> Glutathione disulfide + 2 H2O (R00274, EC 1.11.1.9). Catalysed by glutathione peroxidase: GPX8 (112964522), GPX2 (112969053), GPX1 (112975193), GPX7 (112976031), GPX3 (112978170).
- Glutathione disulfide <=> Glutathione. Insulin + 2 Glutathione <=> Reduced insulin + Glutathione disulfide (R02824, EC 1.8.4.2). Catalysed by protein-disulfide reductase (glutathione): TXNDC12 (112976067).
- Glutathione disulfide <=> Glutathione. Lipid hydroperoxide + 2 Glutathione <=> Lipid + Glutathione disulfide + 2 H2O (R03167, EC 1.11.1.12). Catalysed by phospholipid-hydroperoxide glutathione peroxidase: GPX4 (112965676).
- Glutathione disulfide <=> Glutathione. Protein dithiol + Glutathione disulfide <=> Protein disulfide + 2 Glutathione (R03915, EC 1.8.4.2). Catalysed by protein-disulfide reductase (glutathione): TXNDC12.
- Glutathione disulfide <=> Glutathione. 2 Glutathione + ROOH <=> Glutathione disulfide + H2O + ROH (R12578, EC 1.11.1.27). Catalysed by peroxiredoxin 6: PRDX6.
- Lc4Cer <=> 3'-isoLM1. CMP-N-acetylneuraminate + Lc4Cer <=> CMP + 3'-isoLM1 (R06153, EC 2.4.3.6). Catalysed by N-acetyllactosaminide alpha-2,3-sialyltransferase (sialyltransferase 6): ST3GAL3 (112976013); beta-galactoside alpha-2,3-sialyltransferase (sialyltransferase 4C): ST3GAL4 (112968908).
- 3'-isoLM1 <=> Fuc-3'-isoLM1. GDP-L-fucose + 3'-isoLM1 <=> GDP + Fuc-3'-isoLM1 (R06165, EC 2.4.1.65). Catalysed by galactoside 3(4)-fucosyltransferase 3: 112972303, 112972318.
- IV2Fuc-Lc4Cer <=> IV2Fuc,III4Fuc-Lc4Cer. GDP-L-fucose + IV2Fuc-Lc4Cer <=> GDP + IV2Fuc,III4Fuc-Lc4Cer (R06163, EC 2.4.1.65). Catalysed by galactoside 3(4)-fucosyltransferase 3: 112972303, 112972318.
- Type IB glycolipid <=> BLeb glycolipid. GDP-L-fucose + Type IB glycolipid <=> GDP + BLeb glycolipid (R06164, EC 2.4.1.65). Catalysed by galactoside 3(4)-fucosyltransferase 3: 112972303, 112972318.
- Paragloboside <=> nLc5Cer. UDP-N-acetyl-D-glucosamine + Paragloboside <=> UDP + nLc5Cer (R05975, EC 2.4.1.149). Catalysed by N-acetyllactosaminide beta-1,3-N-acetylglucosaminyltransferase: B3GNT2 (112973197); beta-1,3-N-acetylglucosaminyltransferase 3: B3GNT3 (112965649); beta-1,3-N-acetylglucosaminyltransferase 4: B3GNT4 (112962528).
- nLc5Cer <=> nLc6Cer. UDP-D-galactose + nLc5Cer <=> UDP + nLc6Cer (R06033, EC 2.4.1.-). Catalysed by beta-1,4-galactosyltransferase 1: B4GALT1; beta-1,4-galactosyltransferase 3: 112960464, B4GALT3; beta-1,4-galactosyltransferase 4: B4GALT4.
- nLc6Cer <=> (Gal)3 (Glc)1 (GlcNAc)3 (Cer)1. UDP-N-acetyl-D-glucosamine + nLc6Cer <=> UDP + G00077 (R06189, EC 2.4.1.150). Catalysed by N-acetyllactosaminide beta-1,6-N-acetylglucosaminyltransferase: GCNT2 (112965365).
- Type II B antigen <=> III3,IV2Fuca,IV3Gala-nLc4-Cer. Type II B antigen + GDP-L-fucose <=> III3,IV2Fuca,IV3Gala-nLc4-Cer + GDP (R13174, EC 2.4.1.65). Catalysed by galactoside 3(4)-fucosyltransferase 3: 112972303, 112972318.
- IV2Fuc-nLc4Cer <=> III3,IV2Fuc-nLc4Cer. GDP-L-fucose + IV2Fuc-nLc4Cer <=> GDP + III3,IV2Fuc-nLc4Cer (R06095, EC 2.4.1.152, 2.4.1.65, 2.4.1.-). Catalysed by galactoside 3(4)-fucosyltransferase 3: 112972303, 112972318; 4-galactosyl-N-acetylglucosaminide 3-alpha-L-fucosyltransferase: FUT9 (112973640); galactoside alpha-1,3-fucosyltransferase 4: FUT4 (112969049).
- Paragloboside <=> III3Fuc-nLc4Cer. GDP-L-fucose + Paragloboside <=> GDP + III3Fuc-nLc4Cer (R06025, EC 2.4.1.152, 2.4.1.65, 2.4.1.-). Catalysed by galactoside 3(4)-fucosyltransferase 3: 112972303, 112972318; 4-galactosyl-N-acetylglucosaminide 3-alpha-L-fucosyltransferase: FUT9; galactoside alpha-1,3-fucosyltransferase 4: FUT4.
- Paragloboside <=> IV4Gala-nLc4-Cer. UDP-D-galactose + Paragloboside <=> UDP + IV4Gala-nLc4-Cer (R11375, EC 2.4.1.228). Catalysed by lactosylceramide 4-alpha-galactosyltransferase: 112967088.
- Paragloboside <=> PX2. UDP-N-acetyl-D-galactosamine + Paragloboside <=> UDP + PX2 (R11378, EC 2.4.1.79). Catalysed by galactosylgalactosylglucosylceramide beta-D-acetylgalactosaminyltransferase: B3GALNT1.
- Dolichyl diphosphate <=> Dolichyl phosphate. Dolichyl diphosphate + H2O <=> Dolichyl phosphate + Orthophosphate (R01004, EC 3.6.1.43). Catalysed by dolichyldiphosphatase: DOLPP1 (112963086).
- Peptide <=> L-Proline. Peptide + H2O <=> L-Proline + Peptide (R00135, EC 3.4.11.5). Catalysed by cytosol aminopeptidase: LAP3.
- Pyridoxal <=> Pyridoxal phosphate. Pyridoxal phosphate + H2O <=> Pyridoxal + Orthophosphate (R00173, EC 3.1.3.74). Catalysed by pyridoxal phosphatase: PDXP; pyridoxal phosphate phosphatase PHOSPHO2: PHOSPHO2.
- P1,P3-Bis(5'-adenosyl) triphosphate <=> ADP. P1,P3-Bis(5'-adenosyl) triphosphate + H2O <=> ADP + AMP (R00187, EC 3.6.1.29). Catalysed by bis(5'-adenosyl)-triphosphatase: FHIT (112976637); ectonucleotide pyrophosphatase/phosphodiesterase family member 4: ENPP4 (112962861).
- 4-Hydroxy-2-oxoglutarate <=> Glyoxylate. 4-Hydroxy-2-oxoglutarate <=> Pyruvate + Glyoxylate (R00470, EC 4.1.3.16). Catalysed by 4-hydroxy-2-oxoglutarate aldolase: HOGA1.
- L-Asparagine <=> L-Aspartate. L-Asparagine + H2O <=> L-Aspartate + Ammonia (R00485, EC 3.5.1.1). Catalysed by L-asparaginase / beta-aspartyl-peptidase: ASRGL1 (112977527).
- L-Asparagine <=> L-Aspartate. ATP + L-Aspartate + L-Glutamine + H2O <=> AMP + Diphosphate + L-Asparagine + L-Glutamate (R00578, EC 6.3.5.4). Catalysed by asparagine synthase (glutamine-hydrolysing): ASNS (112969391).
- ITP <=> IDP. ITP + H2O <=> IDP + Orthophosphate (R00719, EC 3.6.1.5). Catalysed by apyrase: ENTPD1, 112965252, 112965261, ENTPD3, ENTPD8.
- IDP <=> IMP. IDP + H2O <=> IMP + Orthophosphate (R00961, EC 3.6.1.5, 3.6.1.6). Catalysed by apyrase: ENTPD1, 112965252, 112965261, ENTPD3, ENTPD8; ectonucleoside triphosphate diphosphohydrolase 5/6: ENTPD6, ENTPD5; soluble calcium-activated nucleotidase 1: CANT1; ectonucleoside triphosphate diphosphohydrolase 4: ENTPD4.
- ITP <=> IMP. ITP + H2O <=> IMP + Diphosphate (R00720, EC 3.6.1.66). Catalysed by XTP/dITP diphosphohydrolase: ITPA.
- ITP <=> IDP. ATP + IDP <=> ADP + ITP (R00722, EC 2.7.4.6). Catalysed by nucleoside-diphosphate kinase: NME3, NME4, NME6, NME7, 112977778, 112977811; adenylate/nucleoside-diphosphate kinase: AK9.
- Ethanol <=> Acetaldehyde. Ethanol + NADP+ <=> Acetaldehyde + NADPH + H+ (R00746, EC 1.1.1.2). Catalysed by alcohol dehydrogenase (NADP+): AKR1A1.
- Ethanol <=> Acetaldehyde. Ethanol + NAD+ <=> Acetaldehyde + NADH + H+ (R00754, EC 1.1.1.1). Catalysed by S-(hydroxymethyl)glutathione dehydrogenase / alcohol dehydrogenase: 112972243; alcohol dehydrogenase 1/7: 112972242, 112972245.
- D-Sorbitol <=> D-Fructose. D-Sorbitol + NAD+ <=> D-Fructose + NADH + H+ (R00875, EC 1.1.1.14). Catalysed by L-iditol 2-dehydrogenase: SORD.
- beta-Alanyl-L-arginine <=> beta-Alanine. ATP + L-Arginine + beta-Alanine <=> ADP + Orthophosphate + beta-Alanyl-L-arginine (R00912, EC 6.3.2.11). Catalysed by carnosine synthase: CARNS1.
- P1,P4-Bis(5'-uridyl) tetraphosphate <=> UTP. P1,P4-Bis(5'-uridyl) tetraphosphate + H2O <=> UTP + UMP (R00969, EC 3.6.1.17). Catalysed by bis(5'-nucleosidyl)-tetraphosphatase: NUDT2.
- Dolichyl phosphate D-mannose <=> GDP-mannose + Dolichyl phosphate. GDP-mannose + Dolichyl phosphate <=> GDP + Dolichyl phosphate D-mannose (R01009, EC 2.4.1.83). Catalysed by dolichol-phosphate mannosyltransferase: DPM1 (112971393); dolichol phosphate-mannose biosynthesis regulatory protein: DPM2; dolichol-phosphate mannosyltransferase subunit 3: DPM3 (112978248).
- D-Ribose <=> D-Ribose 5-phosphate. ATP + D-Ribose <=> ADP + D-Ribose 5-phosphate (R01051, EC 2.7.1.15). Catalysed by ribokinase: RBKS (112962902).
- ADP-ribose <=> D-Ribose 5-phosphate. ADP-ribose + H2O <=> AMP + D-Ribose 5-phosphate (R01054, EC 3.6.1.13, 3.6.1.53). Catalysed by manganese-dependent ADP-ribose/CDP-alcohol diphosphatase: ADPRM (112970885); ADP-ribose diphosphatase / 8-oxo-dGDP phosphatase / ADP-D-ribose pyrophosphorylase: NUDT5 (112978063); ADP-ribose diphosphatase: NUDT9 (112967361).
- Histamine <=> L-Histidine. L-Histidine <=> Histamine + CO2 (R01167, EC 4.1.1.22). Catalysed by histidine decarboxylase: HDC (112963513).
- P1,P4-Bis(5'-guanosyl) tetraphosphate <=> GTP. P1,P4-Bis(5'-guanosyl) tetraphosphate + H2O <=> GTP + GMP (R01232, EC 3.6.1.17). Catalysed by bis(5'-nucleosidyl)-tetraphosphatase: NUDT2.
- 2-Oxosuccinamate <=> Oxaloacetate. 2-Oxosuccinamate + H2O <=> Oxaloacetate + Ammonia (R00348, EC 3.5.1.3). Catalysed by omega-amidase: NIT2.
- Acyl-[acyl-carrier protein] <=> trans-2,3-Dehydroacyl-[acyl-carrier protein]. Acyl-[acyl-carrier protein] + NADP+ <=> trans-2,3-Dehydroacyl-[acyl-carrier protein] + NADPH + H+ (R01404, EC 1.3.1.-). Catalysed by fatty acid synthase, animal type: FASN; mitochondrial enoyl-[acyl-carrier protein] reductase / trans-2-enoyl-CoA reductase: MECR.
- D-Xylose <=> Xylitol. Xylitol + NADP+ <=> D-Xylose + NADPH + H+ (R01431, EC 1.1.1.21). Catalysed by aldehyde reductase: 112968275, 112968276, 112968277, 112968278, 112968283, 112968321.
- Cob(I)alamin <=> Cobamide coenzyme. ATP + Cob(I)alamin <=> Triphosphate + Cobamide coenzyme (R01492, EC 2.5.1.17). Catalysed by cob(I)alamin adenosyltransferase: MMAB.
- Deoxycytidine <=> dCMP. dCMP + H2O <=> Deoxycytidine + Orthophosphate (R01664, EC 3.1.3.5, 3.1.3.89). Catalysed by 5'-nucleotidase: NT5C1A, NT5C2, 112971237, NT5M, 112975509, NT5C; 5'-deoxynucleotidase: HDDC2; 5'-nucleotidase: NT5E.
- Deoxycytidine <=> dCMP. ATP + Deoxycytidine <=> ADP + dCMP (R01666, EC 2.7.1.74). Catalysed by deoxycitidine/deoxyadenosine/deoxyguanosine kinase: 112964792, DCK.
- Butanoic acid <=> Butanoyl-CoA. ATP + Butanoic acid + CoA <=> AMP + Diphosphate + Butanoyl-CoA (R01176, EC 6.2.1.2). Catalysed by medium-chain acyl-CoA synthetase: 112974398, 112974399, 112974400, 112974401.
- Pyridoxal <=> 4-Pyridoxate. Pyridoxal + Oxygen + H2O <=> 4-Pyridoxate + Hydrogen peroxide (R01709, EC 1.2.3.1). Catalysed by aldehyde oxidase: 112969295, 112969296.
- (R)-S-Lactoylglutathione <=> (R)-Lactate. (R)-S-Lactoylglutathione + H2O <=> Glutathione + (R)-Lactate (R01736, EC 3.1.2.6). Catalysed by hydroxyacylglutathione hydrolase: HAGH (112975428).
- D-Sorbitol <=> alpha-D-Glucose. D-Sorbitol + NADP+ <=> alpha-D-Glucose + NADPH + H+ (R01787, EC 1.1.1.21). Catalysed by aldehyde reductase: 112968275, 112968276, 112968277, 112968278, 112968283, 112968321.
- Sedoheptulose <=> Sedoheptulose 7-phosphate. ATP + Sedoheptulose <=> ADP + Sedoheptulose 7-phosphate (R01844, EC 2.7.1.14). Catalysed by sedoheptulokinase: SHPK (112960658).
- D-Glucosamine <=> D-Glucosamine 6-phosphate. ATP + D-Glucosamine <=> ADP + D-Glucosamine 6-phosphate (R01961, EC 2.7.1.1). Catalysed by hexokinase: HK1, 112960539, HK3, 112973663.
- Histamine <=> Imidazole-4-acetaldehyde. Histamine + Oxygen + H2O <=> Imidazole-4-acetaldehyde + Ammonia + Hydrogen peroxide (R02150, EC 1.4.3.22). Catalysed by diamine oxidase: AOC1.
- Imidazole-4-acetaldehyde <=> Imidazole-4-acetate. Imidazole-4-acetaldehyde + NAD+ + H2O <=> Imidazole-4-acetate + NADH + H+ (R04065, EC 1.2.1.3). Catalysed by aldehyde dehydrogenase (NAD+): ALDH2, 112968814; aldehyde dehydrogenase family 9 member A1: ALDH9A1; aldehyde dehydrogenase family 7 member A1: ALDH7A1.
- Histamine <=> N-Methylhistamine. S-Adenosyl-L-methionine + Histamine <=> S-Adenosyl-L-homocysteine + N-Methylhistamine (R02155, EC 2.1.1.8). Catalysed by histamine N-methyltransferase: 112977108.
- N-Methylhistamine <=> Methylimidazole acetaldehyde. N-Methylhistamine + H2O + Oxygen <=> Methylimidazole acetaldehyde + Ammonia + Hydrogen peroxide (R04674, EC 1.4.3.22, 1.4.3.4). Catalysed by monoamine oxidase: 112966810, 112966813; diamine oxidase: AOC1.
- Methylimidazole acetaldehyde <=> Methylimidazoleacetic acid. Methylimidazole acetaldehyde + NAD+ + H2O <=> Methylimidazoleacetic acid + NADH + H+ (R04996, EC 1.2.1.5). Catalysed by aldehyde dehydrogenase (NAD(P)+): 112971572, 112971601.
- 5alpha-Pregnane-3,20-dione <=> Progesterone. 5alpha-Pregnane-3,20-dione + NADP+ <=> Progesterone + NADPH + H+ (R02208, EC 1.3.1.22). Catalysed by 3-oxo-5-alpha-steroid 4-dehydrogenase 1: SRD5A1; 3-oxo-5-alpha-steroid 4-dehydrogenase 2: SRD5A2; 3-oxo-5-alpha-steroid 4-dehydrogenase 3 / polyprenol reductase: SRD5A3.
- Prostaglandin H2 <=> Prostaglandin G2. Prostaglandin H2 + Acceptor + H2O <=> Prostaglandin G2 + Reduced acceptor (R00073, EC 1.14.99.1). Catalysed by prostaglandin-endoperoxide synthase 1: PTGS1 (112964272); prostaglandin-endoperoxide synthase 2: PTGS2 (112964578).
- Prostaglandin G2 <=> Arachidonate. Arachidonate + 2 Oxygen <=> Prostaglandin G2 (R01590, EC 1.14.99.1). Catalysed by prostaglandin-endoperoxide synthase 1: PTGS1; prostaglandin-endoperoxide synthase 2: PTGS2.
- Arachidonate <=> Phosphatidylcholine. Phosphatidylcholine + H2O <=> 1-Acyl-sn-glycero-3-phosphocholine + Arachidonate (R01317, EC 3.1.1.4). Catalysed by secretory phospholipase A2: PLA2G10, 112966863, 112966864, 112966865, PLA2G12B, PLA2G1B, PLA2G12A, 112974031; phospholipase B1, membrane-associated: PLB1; cytosolic phospholipase A2: 112964020, 112964026, 112964030, 112964031, 112964046, 112964047, 112964048, 112964049, 112964063, PLA2G4A; calcium-independent phospholipase A2: PLA2G6.
- 12(S)-HPETE <=> Hepoxilin A3 (R07039, EC 5.4.4.7). Catalysed by hydroperoxy icosatetraenoate dehydratase/isomerase: 112962918, 112972483.
- 12(S)-HPETE <=> Hepoxilin B3 (R07040, EC 5.4.4.7). Catalysed by hydroperoxy icosatetraenoate dehydratase/isomerase: 112962918, 112972483.
- Arachidonate <=> 14,15-EET. Arachidonate + Oxygen + NADPH + H+ <=> 14,15-EET + NADP+ + H2O (R07048, EC 1.14.14.1). Catalysed by cytochrome P450 family 2 subfamily C: 112961017, 112970877; cytochrome P450 family 2 subfamily J: 112967651, 112976566.
- 14,15-EET <=> 14,15-DHET. 14,15-EET + H2O <=> 14,15-DHET (R07108, EC 3.3.2.10). Catalysed by soluble epoxide hydrolase / lipid-phosphate phosphatase: EPHX2.
- Arachidonate <=> 11,12-EET. Arachidonate + Oxygen + NADPH + H+ <=> 11,12-EET + NADP+ + H2O (R07050, EC 1.14.14.1). Catalysed by cytochrome P450 family 2 subfamily C: 112961017, 112970877; cytochrome P450 family 2 subfamily J: 112967651, 112976566.
- 11,12-EET <=> 11,12-DHET. 11,12-EET + H2O <=> 11,12-DHET (R07109, EC 3.3.2.10). Catalysed by soluble epoxide hydrolase / lipid-phosphate phosphatase: EPHX2.
- Arachidonate <=> 8,9-EET. Arachidonate + Oxygen + NADPH + H+ <=> 8,9-EET + NADP+ + H2O (R07051, EC 1.14.14.1). Catalysed by cytochrome P450 family 2 subfamily C: 112961017, 112970877; cytochrome P450 family 2 subfamily J: 112967651, 112976566.
- 8,9-EET <=> 8,9-DHET. 8,9-EET + H2O <=> 8,9-DHET (R07110, EC 3.3.2.10). Catalysed by soluble epoxide hydrolase / lipid-phosphate phosphatase: EPHX2.
- Arachidonate <=> 5,6-EET. Arachidonate + Oxygen + NADPH + H+ <=> 5,6-EET + NADP+ + H2O (R07052, EC 1.14.14.1). Catalysed by cytochrome P450 family 2 subfamily C: 112961017, 112970877; cytochrome P450 family 2 subfamily J: 112967651, 112976566.
- 5,6-EET <=> 5,6-DHET. 5,6-EET + H2O <=> 5,6-DHET (R07111, EC 3.3.2.10). Catalysed by soluble epoxide hydrolase / lipid-phosphate phosphatase: EPHX2.
- Prostaglandin D2 <=> Prostaglandin H2. Prostaglandin H2 <=> Prostaglandin D2 (R02266, EC 5.3.99.2). Catalysed by prostaglandin-H2 D-isomerase: 112969756; prostaglandin-H2 D-isomerase / glutathione transferase: HPGDS.
- Thromboxane A2 <=> Prostaglandin H2. Prostaglandin H2 <=> Thromboxane A2 (R02268, EC 5.3.99.5). Catalysed by thromboxane-A synthase: TBXAS1 (112974654).
- Nicotinamide-beta-riboside <=> Nicotinamide. Nicotinamide-beta-riboside + Orthophosphate <=> Nicotinamide + alpha-D-Ribose 1-phosphate (R02294, EC 2.4.2.1). Catalysed by purine-nucleoside phosphorylase: PNP.
- Nicotinamide-beta-riboside <=> Nicotinamide D-ribonucleotide. Nicotinamide D-ribonucleotide + H2O <=> Nicotinamide-beta-riboside + Orthophosphate (R02323, EC 3.1.3.5). Catalysed by 5'-nucleotidase: NT5C1A, NT5C2, 112971237, NT5M, 112975509, NT5C; 5'-nucleotidase: NT5E.
- Nicotinamide D-ribonucleotide <=> NAD+. NAD+ + H2O <=> AMP + Nicotinamide D-ribonucleotide (R00103, EC 3.6.1.22, 3.6.1.9). Catalysed by ectonucleotide pyrophosphatase/phosphodiesterase family member 1/3: ENPP3, ENPP1; NAD+ diphosphatase: NUDT13, NUDT12.
- Nicotinamide D-ribonucleotide <=> NAD+. ATP + Nicotinamide D-ribonucleotide <=> Diphosphate + NAD+ (R00137, EC 2.7.7.1, 2.7.7.18). Catalysed by nicotinamide mononucleotide adenylyltransferase: NMNAT2, NMNAT3, NMNAT1.
- Nicotinamide D-ribonucleotide <=> Nicotinamide. Nicotinamide D-ribonucleotide + Diphosphate <=> Nicotinamide + 5-Phospho-alpha-D-ribose 1-diphosphate (R01271, EC 2.4.2.12). Catalysed by nicotinamide phosphoribosyltransferase: NAMPT (112962648).
- Nicotinamide-beta-riboside <=> Nicotinamide D-ribonucleotide. ATP + Nicotinamide-beta-riboside <=> ADP + Nicotinamide D-ribonucleotide (R02324, EC 2.7.1.22). Catalysed by nicotinamide/nicotinate riboside kinase: 112963530, NMRK2.
- Bilirubin <=> Bilirubin beta-diglucuronide. 2 UDP-glucuronate + Bilirubin <=> 2 UDP + Bilirubin beta-diglucuronide (R02389, EC 2.4.1.17). Catalysed by glucuronosyltransferase: 112970802, 112970805, 112970806, 112970807, 112972174.
- Bilirubin <=> Biliverdin. Bilirubin + NAD+ <=> Biliverdin + NADH + H+ (R02391, EC 1.3.1.24). Catalysed by biliverdin reductase: BLVRA (112970681); biliverdin reductase / flavin reductase: BLVRB (112960997).
- Bilirubin <=> Biliverdin. Bilirubin + NADP+ <=> Biliverdin + NADPH + H+ (R02393, EC 1.3.1.24). Catalysed by biliverdin reductase: BLVRA; biliverdin reductase / flavin reductase: BLVRB.
- Deoxycytidine <=> Deoxyuridine. Deoxycytidine + H2O <=> Deoxyuridine + Ammonia (R02485, EC 3.5.4.5). Catalysed by cytidine deaminase: CDA.
- Deoxyuridine <=> dUMP. ATP + Deoxyuridine <=> ADP + dUMP (R02099, EC 2.7.1.21). Catalysed by thymidine kinase: TK2, TK1.
- Deoxyuridine <=> dUMP. dUMP + H2O <=> Deoxyuridine + Orthophosphate (R02102, EC 3.1.3.5, 3.1.3.89). Catalysed by 5'-nucleotidase: NT5C1A, NT5C2, 112971237, NT5M, 112975509, NT5C; 5'-deoxynucleotidase: HDDC2; 5'-nucleotidase: NT5E.
- Deoxyuridine <=> Uracil. Deoxyuridine + Orthophosphate <=> Uracil + 2-Deoxy-D-ribose 1-phosphate (R02484, EC 2.4.2.3, 2.4.2.4, 2.4.2.1). Catalysed by uridine phosphorylase: UPP2, UPP1; thymidine phosphorylase: TYMP; purine-nucleoside phosphorylase: PNP.
- (R)-Lactaldehyde <=> Methylglyoxal. (R)-Lactaldehyde + NAD+ <=> Methylglyoxal + NADH + H+ (R02527, EC 1.1.1.79). Catalysed by glyoxylate/hydroxypyruvate reductase: 112969701, 112969719.
- (R)-S-Lactoylglutathione <=> Methylglyoxal. (R)-S-Lactoylglutathione <=> Glutathione + Methylglyoxal (R02530, EC 4.4.1.5). Catalysed by lactoylglutathione lyase: GLO1 (112963107).
- Prostaglandin F2alpha <=> Prostaglandin E2. Prostaglandin F2alpha + NADP+ <=> Prostaglandin E2 + NADPH + H+ (R02581, EC 1.1.1.184, 1.1.1.189). Catalysed by carbonyl reductase 1: 112971825.
- Prostaglandin E2 <=> Prostaglandin H2. Prostaglandin H2 <=> Prostaglandin E2 (R02265, EC 5.3.99.3). Catalysed by microsomal prostaglandin-E synthase 2: PTGES2 (112963034); cytosolic prostaglandin-E synthase: PTGES3 (112961794).
- N-Trimethyl-2-aminoethylphosphonate <=> CMP-N-trimethyl-2-aminoethylphosphonate. CTP + N-Trimethyl-2-aminoethylphosphonate <=> Diphosphate + CMP-N-trimethyl-2-aminoethylphosphonate (R02590, EC 2.7.7.15). Catalysed by choline-phosphate cytidylyltransferase: PCYT1A, PCYT1B.
- CMP-N-trimethyl-2-aminoethylphosphonate <=> Diacylglyceryl-N-trimethyl-2-aminoethylphosphonate. CMP-N-trimethyl-2-aminoethylphosphonate + 1,2-Diacyl-sn-glycerol <=> CMP + Diacylglyceryl-N-trimethyl-2-aminoethylphosphonate (R04922, EC 2.7.8.2). Catalysed by diacylglycerol cholinephosphotransferase: CHPT1; choline/ethanolamine phosphotransferase: CEPT1.
